Model Exported from COBRA Toolbox (emilpaulitz/PCM), a genome-scale metabolic model of Arabidopsis thaliana: subsystems with one or two reactions (part 1 of 2)

MetaCyc:L-glutamate biosynthesis V
- alpha-Ketoglutarate, 2-Oxoglutarate + Glutamine + 2 H+, proton + 2 Reduced ferredoxin -> 2 Glutamate + 2 Oxidized ferredoxin in the chloroplast. L-glutamate:ferredoxin oxidoreductase (transaminating) (EC 1.4.7.1), encoded by lcl_JAAGAX010000006.1_prot_KAF2312136.1_1760.

MetaCyc:ammonia assimilation cycle II
- alpha-Ketoglutarate, 2-Oxoglutarate + Glutamine + 2 H+, proton + 2 Reduced ferredoxin -> 2 Glutamate + 2 Oxidized ferredoxin in the chloroplast. L-glutamate:ferredoxin oxidoreductase (transaminating) (EC 1.4.7.1), encoded by lcl_JAAGAX010000006.1_prot_KAF2312136.1_1760.
- Adenosine 5-triphosphate + Ammonia + Glutamate -> Adenosine 5-diphosphate + Orthophosphate + Glutamine + H+, proton in the chloroplast. Gln synthetase (EC 6.3.1.2), encoded by GH714_019312 or lcl_JAAGAX010000004.1_prot_KAF2317562.1_1098 or lcl_JAAGAX010000006.1_prot_KAF2311055.1_1879 or lcl_JAAGAX010000010.1_prot_KAF2300568.1_2407 or lcl_JAAGAX010000010.1_prot_KAF2302107.1_1035.

MetaCyc:glutamate-glutamine shuttle
- alpha-Ketoglutarate, 2-Oxoglutarate + Glutamine + 2 H+, proton + 2 Reduced ferredoxin -> 2 Glutamate + 2 Oxidized ferredoxin in the chloroplast. L-glutamate:ferredoxin oxidoreductase (transaminating) (EC 1.4.7.1), encoded by lcl_JAAGAX010000006.1_prot_KAF2312136.1_1760.
- Adenosine 5-triphosphate + Ammonia + Glutamate -> Adenosine 5-diphosphate + Orthophosphate + Glutamine + H+, proton in the chloroplast. Gln synthetase (EC 6.3.1.2), encoded by GH714_019312 or lcl_JAAGAX010000004.1_prot_KAF2317562.1_1098 or lcl_JAAGAX010000006.1_prot_KAF2311055.1_1879 or lcl_JAAGAX010000010.1_prot_KAF2300568.1_2407 or lcl_JAAGAX010000010.1_prot_KAF2302107.1_1035.

MetaCyc:L-glutamate biosynthesis IV
- NADH + alpha-Ketoglutarate, 2-Oxoglutarate + Glutamine + H+, proton -> NAD+ + 2 Glutamate in the chloroplast. L-glutamate:NAD+ oxidoreductase (transaminating) (EC 1.4.1.14), encoded by lcl_JAAGAX010000006.1_prot_KAF2312136.1_1760.

MetaCyc:ammonia assimilation cycle I
- NADH + alpha-Ketoglutarate, 2-Oxoglutarate + Glutamine + H+, proton -> NAD+ + 2 Glutamate in the chloroplast. L-glutamate:NAD+ oxidoreductase (transaminating) (EC 1.4.1.14), encoded by lcl_JAAGAX010000006.1_prot_KAF2312136.1_1760.
- Adenosine 5-triphosphate + Ammonia + Glutamate -> Adenosine 5-diphosphate + Orthophosphate + Glutamine + H+, proton in the chloroplast. Gln synthetase (EC 6.3.1.2), encoded by GH714_019312 or lcl_JAAGAX010000004.1_prot_KAF2317562.1_1098 or lcl_JAAGAX010000006.1_prot_KAF2311055.1_1879 or lcl_JAAGAX010000010.1_prot_KAF2300568.1_2407 or lcl_JAAGAX010000010.1_prot_KAF2302107.1_1035.

MetaCyc:glutathione-peroxide redox reactions
- NADPH + H+, proton + Glutathione disulfide -> NADP+ + 2 Glutathione in the chloroplast. glutathione:NADP+ oxidoreductase (EC 1.8.1.7), no gene assigned.
- Hydrogen peroxide + 2 Glutathione -> 2 H2O, water + Glutathione disulfide in the chloroplast. glutathione:hydrogen-peroxide oxidoreductase (EC 1.11.1.9), encoded by GPX7. Imported from aragem model, gpr from Uniprot

MetaCyc:UTP and CTP de novo biosynthesis
- Adenosine 5-triphosphate + Uridine 5-phosphate <-> Adenosine 5-diphosphate + Uridine diphosphate in the chloroplast. ATP:UMP phosphotransferase (EC 2.7.4.14, 2.7.4.22), encoded by AT3G18680.
- Adenosine 5-triphosphate + Uridine diphosphate -> Adenosine 5-diphosphate + Uridine triphosphate in the chloroplast. ATP:UDP phosphotransferase (EC 2.7.4.6), encoded by GH714_023802 or lcl_JAAGAX010000005.1_prot_KAF2313454.1_2353 or lcl_JAAGAX010000014.1_prot_KAF2293220.1_352.

MetaCyc:ethanol degradation II
- H2O, water + NAD+ + Acetaldehyde -> NADH + Acetate + 2 H+, proton in the chloroplast. acetaldehyde:NAD+ oxidoreductase (EC 1.2.1.3, 1.2.1.5), encoded by ALDH3I1. Imported from aragem model, gpr from Uniprot
- Adenosine 5-triphosphate + CoA + Acetate -> Diphosphate, Pyrophosphate + Adenosine 5-monophosphate + [FA0705] CoA 2:0 [Acetyl coenzyme A] in the chloroplast. Acetate:CoA ligase (AMP-forming) (EC 6.2.1.1), encoded by GH714_032759.

MetaCyc:L-glutamine degradation I
- H2O, water + Glutamine -> Ammonia + Glutamate in the chloroplast. L-glutamine amidohydrolase (EC 1.4.7.1, 2.6.1.85, 6.3.4.2, 6.3.5.5), encoded by lcl_JAAGAX010000006.1_prot_KAF2312136.1_1760.

MetaCyc:L-alanine biosynthesis II
- alpha-Ketoglutarate, 2-Oxoglutarate + L-Alanine <-> Pyruvate + Glutamate in the chloroplast. L-alanine:2-oxoglutarate aminotransferase (EC 2.6.1.2), encoded by lcl_JAAGAX010000002.1_prot_KAF2323679.1_1155.

MetaCyc:L-alanine degradation II (to D-lactate)
- alpha-Ketoglutarate, 2-Oxoglutarate + L-Alanine <-> Pyruvate + Glutamate in the chloroplast. L-alanine:2-oxoglutarate aminotransferase (EC 2.6.1.2), encoded by lcl_JAAGAX010000002.1_prot_KAF2323679.1_1155.
- H2O, water + NAD+ + Glutamate <-> NADH + Ammonia + alpha-Ketoglutarate, 2-Oxoglutarate + H+, proton in the chloroplast. L-glutamate:NAD+ oxidoreductase (deaminating) (EC 1.4.1.14, 1.4.1.2, 1.4.1.3), encoded by GLT1. Imported from aragem model, gpr from Uniprot

MetaCyc:L-alanine degradation III
- alpha-Ketoglutarate, 2-Oxoglutarate + L-Alanine <-> Pyruvate + Glutamate in the chloroplast. L-alanine:2-oxoglutarate aminotransferase (EC 2.6.1.2), encoded by lcl_JAAGAX010000002.1_prot_KAF2323679.1_1155.

MetaCyc:superoxide radicals degradation
- 2 H+, proton + 2 Superoxide <-> O2, oxygen + Hydrogen peroxide in the chloroplast. superoxide:superoxide oxidoreductase (EC 1.15.1.1), encoded by GH714_004849 or GH714_004935 or GH714_040424 or lcl_JAAGAX010000010.1_prot_KAF2300691.1_1159.
- 2 Hydrogen peroxide -> 2 H2O, water + O2, oxygen in the chloroplast. hydrogen-peroxide:hydrogen-peroxide oxidoreductase (EC 1.11.1.21, 1.11.1.6), no gene assigned. Imported from aragem model, gpr from Uniprot

MetaCyc:malate-oxaloacetate shuttle II
- NADP+ + Malate <-> NADPH + Oxaloacetate + H+, proton in the chloroplast. (S)-malate:NADP+ oxidoreductase (EC 1.1.1.82), encoded by lcl_JAAGAX010000003.1_prot_KAF2318457.1_2166.

MetaCyc:glyoxylate cycle
- H2O, water + [FA0705] CoA 2:0 [Acetyl coenzyme A] + Oxaloacetate -> CoA + H+, proton + Citrate in the chloroplast. acetyl-CoA:oxaloacetate C-acetyltransferase (thioester-hydrolysing) (EC 2.3.3.1, 2.3.3.3, 2.3.3.5, 2.3.3.16), encoded by lcl_JAAGAX010000013.1_prot_KAF2293667.1_2477.
- Citrate <-> H2O, water + cis-Aconitate in the chloroplast. citrate hydro-lyase (cis-aconitate-forming) (EC 4.2.1.3), encoded by lcl_JAAGAX010000006.1_prot_KAF2312456.1_358 or lcl_JAAGAX010000008.1_prot_KAF2306305.1_2359.

MetaCyc:L-homoserine biosynthesis
- Adenosine 5-triphosphate + Aspartate -> Adenosine 5-diphosphate + Aspartyl-4-phosphate in the chloroplast. ATP:L-aspartate 4-phosphotransferase (EC 2.7.2.4), encoded by lcl_JAAGAX010000015.1_prot_KAF2290460.1_412 or lcl_JAAGAX010000015.1_prot_KAF2290471.1_401 or lcl_JAAGAX010000015.1_prot_KAF2290473.1_399.
- NADP+ + Orthophosphate + Aspartate 4-semialdehyde <-> NADPH + H+, proton + Aspartyl-4-phosphate in the chloroplast. L-Aspartate-4-semialdehyde:NADP+ oxidoreductase (phosphorylating) (EC 1.2.1.11), no gene assigned.

MetaCyc:CMP phosphorylation
- Adenosine 5-triphosphate + Cytidine 5-monophosphate <-> Adenosine 5-diphosphate + CDP in the chloroplast. ATP:CMP phosphotransferase (EC 2.7.4.14, 2.7.4.25), encoded by A0A699GDF5. Imported from aragem model, gpr from Uniprot
- Adenosine 5-triphosphate + CDP -> Adenosine 5-diphosphate + Cytidine triphosphate in the chloroplast. ATP:CDP phosphotransferase (EC 2.7.4.6), encoded by GH714_023802 or lcl_JAAGAX010000005.1_prot_KAF2313454.1_2353 or lcl_JAAGAX010000014.1_prot_KAF2293220.1_352.

MetaCyc:glycerol-3-phosphate shuttle
- NADH + H+, proton + Dihydroxyacetone phosphate -> NAD+ + sn-Glycerol 3-phosphate in the chloroplast. sn-Glycerol-3-phosphate:NAD+ 2-oxidoreductase (EC 1.1.1.8), encoded by lcl_JAAGAX010000005.1_prot_KAF2316538.1_570 or lcl_JAAGAX010000008.1_prot_KAF2305778.1_1447.

MetaCyc:glutathione biosynthesis
- Adenosine 5-triphosphate + Glutamate + Cysteine -> Adenosine 5-diphosphate + Orthophosphate + gamma-L-Glutamyl-L-cysteine in the chloroplast. L-glutamate:L-cysteine gamma-ligase (ADP-forming) (EC 6.3.2.2), encoded by GH714_010450.
- Adenosine 5-triphosphate + Glycine + gamma-L-Glutamyl-L-cysteine -> Adenosine 5-diphosphate + Orthophosphate + Glutathione + 2 H+, proton in the chloroplast. gamma-L-glutamyl-L-cysteine:glycine ligase (ADP-forming) (EC 6.3.2.3), encoded by GSH2. Imported from aragem model, gpr from Uniprot

MetaCyc:L-cysteine biosynthesis I
- Hydrosulfide + O-Acetyl-L-serine -> Acetate + Cysteine in the chloroplast. O3-acetyl-L-serine:hydrogen-sulfide 2-amino-2-carboxyethyltransferase; (EC 2.5.1.47), encoded by GH714_030280.

MetaCyc:beta-alanine biosynthesis II
- Adenosine 5-triphosphate + CoA + 4 H+, proton + Propanoate -> Diphosphate, Pyrophosphate + Adenosine 5-monophosphate + Propanoyl-CoA in the chloroplast. Propanoate:CoA ligase (AMP-forming) (EC 6.2.1.1), encoded by GH714_032759.

MetaCyc:L-leucine degradation I
- alpha-Ketoglutarate, 2-Oxoglutarate + L-Leucine <-> Glutamate + 4-Methyl-2-oxopentanoate in the chloroplast. L-Leucine:2-oxoglutarate aminotransferase (EC 2.6.1.42), encoded by GH714_016044 or lcl_JAAGAX010000013.1_prot_KAF2295642.1_3154 or lcl_JAAGAX010000018.1_prot_KAF2283812.1_1502.

MetaCyc:mevalonate pathway I (eukaryotes and bacteria)
- [PR0101] Isopentenyl_diphosphate <-> Dimethylallyl_diphosphate in the chloroplast. isopentenyl-diphosphate Delta3-Delta2-isomerase (EC 5.3.3.2), no gene assigned.

MetaCyc:adenosine deoxyribonucleotides de novo biosynthesis I
- Adenosine 5-triphosphate + dADP -> Adenosine 5-diphosphate + dATP in the chloroplast. ATP:dADP phosphotransferase (EC 2.7.4.6), encoded by GH714_023802 or lcl_JAAGAX010000005.1_prot_KAF2313454.1_2353 or lcl_JAAGAX010000014.1_prot_KAF2293220.1_352.

MetaCyc:purine deoxyribonucleosides salvage
- Adenosine 5-triphosphate + dADP -> Adenosine 5-diphosphate + dATP in the chloroplast. ATP:dADP phosphotransferase (EC 2.7.4.6), encoded by GH714_023802 or lcl_JAAGAX010000005.1_prot_KAF2313454.1_2353 or lcl_JAAGAX010000014.1_prot_KAF2293220.1_352.
- Adenosine 5-triphosphate + H+, proton + dGDP -> Adenosine 5-diphosphate + dGTP in the chloroplast. ATP:dGDP phosphotransferase (EC 2.7.4.6), encoded by NDPK3 or NDPK2 or AT4G23900.

MetaCyc:photosynthesis light reactions I (plastocyanin)
- NADP+ + H+, proton + 2 Reduced ferredoxin <-> NADPH + 2 Oxidized ferredoxin in the chloroplast. Ferredoxin:NADP+ oxidoreductase (EC 1.18.1.2), encoded by FNR2 and lcl_JAAGAX010000006.1_prot_KAF2312400.1_137.

MetaCyc:L-valine degradation I
- alpha-Ketoglutarate, 2-Oxoglutarate + L-Valine <-> Glutamate + 3-Methyl-2-oxobutanoate in the chloroplast. L-Valine:2-oxoglutarate aminotransferase (EC 2.6.1.42), encoded by GH714_016044 or lcl_JAAGAX010000013.1_prot_KAF2295642.1_3154 or lcl_JAAGAX010000018.1_prot_KAF2283812.1_1502.

MetaCyc:L-phenylalanine biosynthesis III (cytosolic, plants)
- H+, proton + Prephenate <-> H2O, water + CO2, carbon dioxide + Phenylpyruvate in the chloroplast. prephenate hydro-lyase (decarboxylating; phenylpyruvate-forming) (EC 4.2.1.91, 4.2.1.51), encoded by lcl_JAAGAX010000010.1_prot_KAF2300742.1_1119 or lcl_JAAGAX010000010.1_prot_KAF2300767.1_1094.

MetaCyc:L-citrulline degradation
- Adenosine 5-triphosphate + Carbamate <-> Adenosine 5-diphosphate + H+, proton + Carbamoyl phosphate in the chloroplast. ATP:carbamate phosphotransferase (EC 6.3.5.5), encoded by lcl_JAAGAX010000010.1_prot_KAF2300535.1_193 or lcl_JAAGAX010000018.1_prot_KAF2284358.1_1852.
- L-Ornithine + Carbamoyl phosphate <-> Orthophosphate + L-Citrulline in the chloroplast. Carbamoyl-phosphate:L-ornithine carbamoyltransferase (EC 2.1.3.3), encoded by lcl_JAAGAX010000001.1_prot_KAF2324598.1_441 or lcl_JAAGAX010000006.1_prot_KAF2310002.1_1487.

MetaCyc:UMP biosynthesis I
- H2O, water + 2 Adenosine 5-triphosphate + Glutamine + Bicarbonate -> 2 Adenosine 5-diphosphate + Orthophosphate + Glutamate + 2 H+, proton + Carbamoyl phosphate in the chloroplast. CBP synthase (EC 6.3.5.5), encoded by lcl_JAAGAX010000010.1_prot_KAF2300535.1_193 and lcl_JAAGAX010000018.1_prot_KAF2284358.1_1852.
- Aspartate + Carbamoyl phosphate -> Orthophosphate + H+, proton + N-Carbamoyl-L-aspartate in the chloroplast. carbamoyl-phosphate:L-aspartate carbamoyltransferase (EC 2.1.3.2), encoded by GH714_023755 or lcl_JAAGAX010000009.1_prot_KAF2303840.1_1148.

MetaCyc:L-threonine biosynthesis
- Adenosine 5-triphosphate + Homoserine -> Adenosine 5-diphosphate + H+, proton + O-Phosphohomoserine in the chloroplast. H-Ser kinase (EC 2.7.1.39), encoded by GH714_022841.
- H2O, water + O-Phosphohomoserine -> Orthophosphate + L-Threonine in the chloroplast. O-phospho-L-homoserine phosphate-lyase (adding water;L-threonine-forming) (EC 4.2.3.1), encoded by lcl_JAAGAX010000009.1_prot_KAF2302717.1_25.

MetaCyc:L-serine biosynthesis I
- NAD+ + 3-Phosphoglycerate <-> NADH + H+, proton + 3-Phosphohydroxypyruvate in the chloroplast. 3-Phospho-D-glycerate:NAD+ 2-oxidoreductase (EC 1.1.1.95), encoded by GH714_009651 or GH714_014081 or lcl_JAAGAX010000013.1_prot_KAF2294635.1_1409 or lcl_JAAGAX010000013.1_prot_KAF2294641.1_1394.
- alpha-Ketoglutarate, 2-Oxoglutarate + O-Phosphoserine <-> Glutamate + 3-Phosphohydroxypyruvate in the chloroplast. 3-Phosphoserine:2-oxoglutarate aminotransferase (EC 2.6.1.52), no gene assigned.

Fatty acid metabolism
- [FA0705] CoA 3:1;O2 [Malonyl-Coenzyme A] + holo-[acyl-carrier-protein] <-> CoA + Malonyl-acyl-carrier-protein in the chloroplast. malonyl-CoA:[acyl-carrier-protein] S-malonyltransferase (EC 2.3.1.39, 2.3.1.85, 2.3.1.86, 2.3.1.-), no gene assigned.

MetaCyc:3-dehydroquinate biosynthesis I
- H2O, water + Phosphoenolpyruvate + Erythrose 4-phosphate <-> Orthophosphate + 3-Deoxy-D-arabino-heptulosonate-7-phosphate in the chloroplast. Phosphoenolpyruvate:D-erythrose-4-phosphate C-(1-carboxyvinyl)transferase (phosphate hydrolysing, 2-carboxy-2-oxoethyl-forming) (EC 2.5.1.54), encoded by GH714_034563 or lcl_JAAGAX010000005.1_prot_KAF2315139.1_3147 or lcl_JAAGAX010000011.1_prot_KAF2299199.1_507.
- 3-Deoxy-D-arabino-heptulosonate-7-phosphate -> Orthophosphate + 3-Dehydroquinate in the chloroplast. 2-Dehydro-3-deoxy-D-arabino-heptonate 7-phosphate phosphate-lyase (cyclyzing) (EC 4.2.3.4), encoded by GH714_034664.

MetaCyc:L-isoleucine degradation I
- alpha-Ketoglutarate, 2-Oxoglutarate + H+, proton + L-Isoleucine <-> Glutamate + (S)-3-Methyl-2-oxopentanoic acid in the chloroplast. L-Isoleucine:2-oxoglutarate aminotransferase (EC 2.6.1.42), encoded by GH714_016044 or lcl_JAAGAX010000013.1_prot_KAF2295642.1_3154 or lcl_JAAGAX010000018.1_prot_KAF2283812.1_1502.

MetaCyc:gallate biosynthesis
- 3-Dehydroquinate <-> H2O, water + 3-Dehydroshikimate in the chloroplast. 3-dehydroquinate hydro-lyase (EC 4.2.1.10), no gene assigned.

MetaCyc:L-proline biosynthesis III (from L-ornithine)
- L-glutamic <-> H2O, water + H+, proton + (S)-1-pyrroline-5-carboxylate in the chloroplast. (spontaneous), no gene assigned.
- alpha-Ketoglutarate, 2-Oxoglutarate + L-Ornithine + H+, proton <-> Glutamate + L-glutamic in the chloroplast. L-ornithine:2-oxo-acid aminotransferase (EC 2.6.1.13), encoded by GRMZM2G119583_T02.CDS or GRMZM2G119583_T01.CDS or GRMZM2G005973_T01.CDS. Evidence and GPR from Uniprot or BRENDA

MetaCyc:L-proline degradation I
- L-glutamic <-> H2O, water + H+, proton + (S)-1-pyrroline-5-carboxylate in the chloroplast. (spontaneous), no gene assigned.

MetaCyc:seleno-amino acid biosynthesis (plants)
- O-Acetyl-L-serine + Hydrogen selenide -> Acetate + H+, proton + L-Selenocysteine in the chloroplast. O3-Acetyl-L-serine acetate-lyase (adding hydrogen sulfide) (EC 2.5.1.47), encoded by GH714_030280.
- H2O, water + L-Selenocystathionine -> Ammonia + Pyruvate + Selenohomocysteine in the chloroplast. selenocystathionine L-homocysteine-lyase (deaminating) (EC 4.4.1.13), encoded by CBL.

MetaCyc:beta-carotene biosynthesis
- Lycopene -> gamma-carotene in the chloroplast. carotenoid beta-end group lyase (decyclizing) (EC 5.5.1.19), no gene assigned.
- gamma-carotene -> beta-Carotene in the chloroplast. carotenoid beta-end group lyase (decyclizing) (EC 5.5.1.19), no gene assigned.

MetaCyc:violaxanthin, antheraxanthin and zeaxanthin interconversion
- O2, oxygen + 2 H+, proton + 2 Reduced ferredoxin + Zeaxanthin -> H2O, water + 2 Oxidized ferredoxin + Antheraxanthin in the chloroplast. zeaxanthin,NADH:oxygen oxidoreductase (EC 1.14.15.21), no gene assigned.

MetaCyc:neoxanthin biosynthesis
- Violaxanthin <-> neoxanthin in the chloroplast. violaxanthin-neoxanthin isomerase (epoxide-opening) (EC 5.3.99.9), no gene assigned.
- neoxanthin <-> 9'-cis-Neoxanthin in the chloroplast. rxn04758 (EC 1.14.15.24), encoded by lcl_JAAGAX010000006.1_prot_KAF2312235.1_1933 or lcl_JAAGAX010000011.1_prot_KAF2297858.1_973.

MetaCyc:abscisic acid biosynthesis
- O2, oxygen + 9'-cis-Neoxanthin <-> Xanthoxin + C25-Allenic-apo-aldehyde in the chloroplast. 9'-cis-Neoxanthin:9-cis-epoxycarotenoid dioxygenase (EC 1.13.11.51), encoded by lcl_JAAGAX010000005.1_prot_KAF2314480.1_1077.

MetaCyc:zeaxanthin biosynthesis
- O2, oxygen + 2 H+, proton + 2 Reduced ferredoxin + beta-Carotene -> H2O, water + 2 Oxidized ferredoxin + beta-Cryptoxanthin in the chloroplast. beta-carotene,reduced ferredoxin [iron-sulfur] cluster:oxygen 3-oxidoreductase (EC 1.14.15.24), encoded by lcl_JAAGAX010000006.1_prot_KAF2312235.1_1933 or lcl_JAAGAX010000011.1_prot_KAF2297858.1_973.
- O2, oxygen + 2 H+, proton + 2 Reduced ferredoxin + beta-Cryptoxanthin -> H2O, water + 2 Oxidized ferredoxin + Zeaxanthin in the chloroplast. beta-cryptoxanthin,reduced ferredoxin [iron-sulfur] cluster:oxygen 3-oxidoreductase (EC 1.14.15.24), encoded by lcl_JAAGAX010000006.1_prot_KAF2312235.1_1933 or lcl_JAAGAX010000011.1_prot_KAF2297858.1_973.

MetaCyc:ascorbate glutathione cycle
- Hydrogen peroxide + 2 Ascorbate -> 2 H2O, water + 2 Monodehydroascorbate in the chloroplast. L-ascorbate peroxidase (EC 1.11.1.11), encoded by lcl_JAAGAX010000015.1_prot_KAF2291379.1_1335.

MetaCyc:CO2 fixation into oxaloacetate (anaplerotic)
- H+, proton + Bicarbonate <-> H2O, water + CO2, carbon dioxide in the chloroplast. carbonate hydro-lyase (carbon-dioxide-forming) (EC 4.2.1.1), no gene assigned.

MetaCyc:cyanate degradation
- H+, proton + Bicarbonate <-> H2O, water + CO2, carbon dioxide in the chloroplast. carbonate hydro-lyase (carbon-dioxide-forming) (EC 4.2.1.1), no gene assigned.

MetaCyc:assimilatory sulfate reduction II
- 2 Glutathione + Adenosine 5-phosphosulfate -> Adenosine 5-monophosphate + 2 H+, proton + Sulfite + Glutathione disulfide in the chloroplast. APS reductase (EC 1.8.4.9), encoded by GH714_000525.
- Adenosine 5-triphosphate + Sulfate + H+, proton -> Diphosphate, Pyrophosphate + Adenosine 5-phosphosulfate in the chloroplast. ATP sulfurylase (EC 2.7.7.4), encoded by GH714_020312 or lcl_JAAGAX010000001.1_prot_KAF2324679.1_964 or lcl_JAAGAX010000015.1_prot_KAF2290175.1_707.

sulfur assimilation
- 2 Glutathione + Adenosine 5-phosphosulfate -> Adenosine 5-monophosphate + 2 H+, proton + Sulfite + Glutathione disulfide in the chloroplast. APS reductase (EC 1.8.4.9), encoded by GH714_000525.
- Adenosine 5-triphosphate + Sulfate + H+, proton -> Diphosphate, Pyrophosphate + Adenosine 5-phosphosulfate in the chloroplast. ATP sulfurylase (EC 2.7.7.4), encoded by GH714_020312 or lcl_JAAGAX010000001.1_prot_KAF2324679.1_964 or lcl_JAAGAX010000015.1_prot_KAF2290175.1_707.

MetaCyc:assimilatory sulfate reduction IV
- Adenosine 5-triphosphate + Sulfate + H+, proton -> Diphosphate, Pyrophosphate + Adenosine 5-phosphosulfate in the chloroplast. ATP sulfurylase (EC 2.7.7.4), encoded by GH714_020312 or lcl_JAAGAX010000001.1_prot_KAF2324679.1_964 or lcl_JAAGAX010000015.1_prot_KAF2290175.1_707.
- Adenosine 5-triphosphate + 3 H+, proton + Adenosine 5-phosphosulfate -> Adenosine 5-diphosphate + 3'-Phosphoadenylyl sulfate in the chloroplast. ATP:adenylylsulfate 3'-phosphotransferase (EC 2.7.1.25), encoded by APK or APK4 or AKN2. Imported from aragem model, gpr from Uniprot

MetaCyc:sulfate activation for sulfonation
- Adenosine 5-triphosphate + Sulfate + H+, proton -> Diphosphate, Pyrophosphate + Adenosine 5-phosphosulfate in the chloroplast. ATP sulfurylase (EC 2.7.7.4), encoded by GH714_020312 or lcl_JAAGAX010000001.1_prot_KAF2324679.1_964 or lcl_JAAGAX010000015.1_prot_KAF2290175.1_707.
- Adenosine 5-triphosphate + 3 H+, proton + Adenosine 5-phosphosulfate -> Adenosine 5-diphosphate + 3'-Phosphoadenylyl sulfate in the chloroplast. ATP:adenylylsulfate 3'-phosphotransferase (EC 2.7.1.25), encoded by APK or APK4 or AKN2. Imported from aragem model, gpr from Uniprot

UMP synthesis
- H2O, water + 2 Adenosine 5-triphosphate + Glutamine + Bicarbonate -> 2 Adenosine 5-diphosphate + Orthophosphate + Glutamate + 2 H+, proton + Carbamoyl phosphate in the chloroplast. CBP synthase (EC 6.3.5.5), encoded by lcl_JAAGAX010000010.1_prot_KAF2300535.1_193 and lcl_JAAGAX010000018.1_prot_KAF2284358.1_1852.

MetaCyc:L-glutamine biosynthesis I
- Adenosine 5-triphosphate + Ammonia + Glutamate -> Adenosine 5-diphosphate + Orthophosphate + Glutamine + H+, proton in the chloroplast. Gln synthetase (EC 6.3.1.2), encoded by GH714_019312 or lcl_JAAGAX010000004.1_prot_KAF2317562.1_1098 or lcl_JAAGAX010000006.1_prot_KAF2311055.1_1879 or lcl_JAAGAX010000010.1_prot_KAF2300568.1_2407 or lcl_JAAGAX010000010.1_prot_KAF2302107.1_1035.

glutamine synthesis
- Adenosine 5-triphosphate + Ammonia + Glutamate -> Adenosine 5-diphosphate + Orthophosphate + Glutamine + H+, proton in the chloroplast. Gln synthetase (EC 6.3.1.2), encoded by GH714_019312 or lcl_JAAGAX010000004.1_prot_KAF2317562.1_1098 or lcl_JAAGAX010000006.1_prot_KAF2311055.1_1879 or lcl_JAAGAX010000010.1_prot_KAF2300568.1_2407 or lcl_JAAGAX010000010.1_prot_KAF2302107.1_1035.

THF recycling
- NADH + CO2, carbon dioxide <-> NAD+ + Formate in the chloroplast. For dehydrogenase (EC 1.2.1.2), encoded by lcl_JAAGAX010000007.1_prot_KAF2308548.1_533 or lcl_JAAGAX010000014.1_prot_KAF2293211.1_284.
- Adenosine 5-triphosphate + Formate + 5,6,7,8-Tetrahydrofolate -> Adenosine 5-diphosphate + Orthophosphate + 10-Formyltetrahydrofolate in the chloroplast. For-THF ligase (EC 6.3.4.3), encoded by lcl_JAAGAX010000017.1_prot_KAF2286282.1_968.

MetaCyc:nitrate reduction II (assimilatory)
- 8 H+, proton + Nitrite + 6 Reduced ferredoxin -> 2 H2O, water + Ammonia + 6 Oxidized ferredoxin in the chloroplast. Fd-NO2 reductase (EC 1.7.7.1), encoded by lcl_JAAGAX010000003.1_prot_KAF2321150.1_1435.

nitrate assimilation
- 8 H+, proton + Nitrite + 6 Reduced ferredoxin -> 2 H2O, water + Ammonia + 6 Oxidized ferredoxin in the chloroplast. Fd-NO2 reductase (EC 1.7.7.1), encoded by lcl_JAAGAX010000003.1_prot_KAF2321150.1_1435.

MetaCyc:GDP-alpha-D-glucose biosynthesis
- beta-D-glucose 6-phosphate <-> Glucose 1-phosphate in the chloroplast. Phosphoglucomutase (EC 5.4.2.2), encoded by lcl_JAAGAX010000005.1_prot_KAF2316814.1_942 or lcl_JAAGAX010000007.1_prot_KAF2308370.1_212 or lcl_JAAGAX010000007.1_prot_KAF2308385.1_347 or lcl_JAAGAX010000007.1_prot_KAF2308395.1_357.

MetaCyc:UDP-alpha-D-glucose biosynthesis
- beta-D-glucose 6-phosphate <-> Glucose 1-phosphate in the chloroplast. Phosphoglucomutase (EC 5.4.2.2), encoded by lcl_JAAGAX010000005.1_prot_KAF2316814.1_942 or lcl_JAAGAX010000007.1_prot_KAF2308370.1_212 or lcl_JAAGAX010000007.1_prot_KAF2308385.1_347 or lcl_JAAGAX010000007.1_prot_KAF2308395.1_357.

MetaCyc:dTDP-beta-L-rhamnose biosynthesis
- beta-D-glucose 6-phosphate <-> Glucose 1-phosphate in the chloroplast. Phosphoglucomutase (EC 5.4.2.2), encoded by lcl_JAAGAX010000005.1_prot_KAF2316814.1_942 or lcl_JAAGAX010000007.1_prot_KAF2308370.1_212 or lcl_JAAGAX010000007.1_prot_KAF2308385.1_347 or lcl_JAAGAX010000007.1_prot_KAF2308395.1_357.

MetaCyc:glucose and glucose-1-phosphate degradation
- beta-D-glucose 6-phosphate <-> Glucose 1-phosphate in the chloroplast. Phosphoglucomutase (EC 5.4.2.2), encoded by lcl_JAAGAX010000005.1_prot_KAF2316814.1_942 or lcl_JAAGAX010000007.1_prot_KAF2308370.1_212 or lcl_JAAGAX010000007.1_prot_KAF2308385.1_347 or lcl_JAAGAX010000007.1_prot_KAF2308395.1_357.
- H2O, water + D-Glucono-1,5-lactone -> D-Gluconic acid in the chloroplast. D-glucono-1,5-lactone lactonohydrolase (EC 3.1.1.17), no gene assigned. Evidence and GPR from Uniprot or BRENDA

MetaCyc:starch biosynthesis
- beta-D-glucose 6-phosphate <-> Glucose 1-phosphate in the chloroplast. Phosphoglucomutase (EC 5.4.2.2), encoded by lcl_JAAGAX010000005.1_prot_KAF2316814.1_942 or lcl_JAAGAX010000007.1_prot_KAF2308370.1_212 or lcl_JAAGAX010000007.1_prot_KAF2308385.1_347 or lcl_JAAGAX010000007.1_prot_KAF2308395.1_357.
- Adenosine 5-triphosphate + H+, proton + Glucose 1-phosphate -> Diphosphate, Pyrophosphate + ADP-Glucose in the chloroplast. G1P adenylyltransferase (EC 2.7.7.27), encoded by (APS2 and APL2) or (APS2 and APL4) or (APS2 and APL3) or (APS2 and lcl_JAAGAX010000006.1_prot_KAF2309480.1_2101) or (APL2 and (lcl_JAAGAX010000014.1_prot_KAF2292483.1_1024 or lcl_JAAGAX010000016.1_prot_KAF2289002.1_495 or lcl_JAAGAX010000018.1_prot_KAF2284720.1_134)) or (APL4 and (lcl_JAAGAX010000014.1_prot_KAF2292483.1_1024 or lcl_JAAGAX010000016.1_prot_KAF2289002.1_495 or lcl_JAAGAX010000018.1_prot_KAF2284720.1_134)) or (APL3 and (lcl_JAAGAX010000014.1_prot_KAF2292483.1_1024 or lcl_JAAGAX010000016.1_prot_KAF2289002.1_495 or lcl_JAAGAX010000018.1_prot_KAF2284720.1_134)) or (lcl_JAAGAX010000006.1_prot_KAF2309480.1_2101 and (lcl_JAAGAX010000014.1_prot_KAF2292483.1_1024 or lcl_JAAGAX010000016.1_prot_KAF2289002.1_495 or lcl_JAAGAX010000018.1_prot_KAF2284720.1_134)).

MetaCyc:sucrose degradation II (sucrose synthase)
- beta-D-glucose 6-phosphate <-> Glucose 1-phosphate in the chloroplast. Phosphoglucomutase (EC 5.4.2.2), encoded by lcl_JAAGAX010000005.1_prot_KAF2316814.1_942 or lcl_JAAGAX010000007.1_prot_KAF2308370.1_212 or lcl_JAAGAX010000007.1_prot_KAF2308385.1_347 or lcl_JAAGAX010000007.1_prot_KAF2308395.1_357.

pyrophosphate recycling
- H2O, water + Diphosphate, Pyrophosphate -> 2 Orthophosphate + H+, proton in the chloroplast. inorganic PPiase (EC 3.6.1.1), no gene assigned.

NAD synthesis
- Dihydroxyacetone phosphate + iminoaspartate -> 2 H2O, water + Orthophosphate + H+, proton + quinolinate in the chloroplast. Quinolinate synthase (EC 2.5.1.72), no gene assigned.
- 2 H+, proton + 5-Phosphoribosyl 1-pyrophosphate + quinolinate -> CO2, carbon dioxide + Diphosphate, Pyrophosphate + Nicotinic acid ribonucleotide in the chloroplast. quinolinic acid phosphoribosyltransferase (EC 2.4.2.19), no gene assigned.

PRPP synthesis
- Adenosine 5-triphosphate + D-Ribose 5-phosphate -> Adenosine 5-monophosphate + H+, proton + 5-Phosphoribosyl 1-pyrophosphate in the chloroplast. R5P diphosphokinase (EC 2.7.6.1), encoded by lcl_JAAGAX010000005.1_prot_KAF2316314.1_326 or lcl_JAAGAX010000007.1_prot_KAF2308787.1_226 or lcl_JAAGAX010000017.1_prot_KAF2286716.1_1891.

pyruvate decarboxylation
- (R)-N6-lipoyl-L-lysyl-[protein] + 2-(alpha-Hydroxyethyl)thiamine diphosphate -> ThPP, Thiamine pyrophosphate + (R)-N6-(S8-acetyldihydrolipoyl)-L-lysine residue in the chloroplast. Pyr dehydrogenase (EC 1.2.4.1), encoded by GH714_027352 or lcl_JAAGAX010000001.1_prot_KAF2324950.1_1830 or lcl_JAAGAX010000008.1_prot_KAF2305437.1_853.
- CoA + (R)-N6-(S8-acetyldihydrolipoyl)-L-lysine residue <-> [FA0705] CoA 2:0 [Acetyl coenzyme A] + (R)-N6-dihydrolipoyl-L-lysyl-(protein) in the chloroplast. DHL acetyltransferase (EC 2.3.1.12), encoded by lcl_JAAGAX010000015.1_prot_KAF2291007.1_562.

MetaCyc:UDP-alpha-D-galactose biosynthesis
- UDP-Glucose <-> UDP-alpha-D-galactose in the chloroplast. UDPG epimerase (EC 5.1.3.2), no gene assigned.

UDP-galactose synthesis
- UDP-Glucose <-> UDP-alpha-D-galactose in the chloroplast. UDPG epimerase (EC 5.1.3.2), no gene assigned.

starch degradation
- H2O, water + Starch, X+5 glucose units -> Maltose + Starch, X+3 glucose units in the chloroplast. amylase (EC 3.2.1.1, 3.2.1.2), no gene assigned.
- 2 Starch, X+3 glucose units -> Glucose + Starch, X+5 glucose units in the chloroplast. disproportionating enzyme (EC 2.4.1.25), no gene assigned.

lysophosphatidic acid synthesis, chloroplast
- sn-Glycerol 3-phosphate [chloroplast] + [FA0706] 16:0-acp [Hexadecanoyl-[acyl-carrier-protein]] [chloroplast] -> holo-[acyl-carrier-protein] [chloroplast] + [GP1005] LPA(16:0/0:0) [chloroplastMembrane]. glycerol 3-phosphate acyltransferase (EC 2.3.1.15), no gene assigned. PMID 16774646.
- sn-Glycerol 3-phosphate [chloroplast] + [FA0706] 18:1(9Z)-acp [Oleoyl-(acyl-carrier-protein)] [chloroplast] -> holo-[acyl-carrier-protein] [chloroplast] + [GP1005] LPA(18:1(9Z)/0:0), prokaryotic [chloroplastMembrane]. glycerol 3-phosphate acyltransferase (EC 2.3.1.15), no gene assigned. PMID 16774646.

phosphatidic acid synthesis, chloroplast
- [FA0706] 16:0-acp [Hexadecanoyl-[acyl-carrier-protein]] [chloroplast] + [GP1005] LPA(16:0/0:0) [chloroplastMembrane] -> holo-[acyl-carrier-protein] [chloroplast] + [GP1001] PA(16:0/16:0) [chloroplastMembrane]. 1-acyl-sn-glycerol-3-phosphate acyltransferase (EC 2.3.1.n4), no gene assigned. PMID 15169931.
- [FA0706] 16:0-acp [Hexadecanoyl-[acyl-carrier-protein]] [chloroplast] + [GP1005] LPA(18:1(9Z)/0:0), prokaryotic [chloroplastMembrane] -> holo-[acyl-carrier-protein] [chloroplast] + [GP1001] PA(18:1(9Z)/16:0), prokaryotic [chloroplastMembrane]. 1-acyl-sn-glycerol-3-phosphate acyltransferase (EC 2.3.1.n4), no gene assigned. PMID 15169931.

CDP-diacylglycerol synthesis, chloroplast
- Cytidine triphosphate [chloroplast] + H+, proton [chloroplast] + [GP1001] PA(18:1(9Z)/16:0), prokaryotic [chloroplastMembrane] -> Diphosphate, Pyrophosphate [chloroplast] + [GP1301] CDP-DG(18:1(9Z)/16:0), prokaryotic [chloroplastMembrane]. CDP-diacylglycerol synthase (EC 2.7.7.41), no gene assigned.

phosphatidylglycerol synthesis, chloroplast
- O2, oxygen [chloroplast] + 2 H+, proton [chloroplast] + 2 Reduced ferredoxin [chloroplast] + [GP0401] PG(18:2(9Z,12Z)/16:1(3E)), prokaryotic [chloroplastMembrane] -> 2 H2O, water [chloroplast] + 2 Oxidized ferredoxin [chloroplast] + [GP0401] PG(18:3(9Z,12Z,15Z)/16:1(3E)), prokaryotic [chloroplastMembrane]. sn-2 acyl-lipid omega-3 desaturase, chloroplastic (EC 1.14.19.35), encoded by GH714_008118 or lcl_JAAGAX010000003.1_prot_KAF2319067.1_2759 or lcl_JAAGAX010000016.1_prot_KAF2288521.1_1492. PMID 15545277.
- H2O, water [chloroplast] + [GP0501] PGP(18:1(9Z)/16:0), prokaryotic [chloroplastMembrane] -> Orthophosphate [chloroplast] + [GP0401] PG(18:1(9Z)/16:0), prokaryotic [chloroplastMembrane]. phosphatidylglycerol-phosphate phosphatase (EC 3.1.3.27), no gene assigned.

phosphatidylglycerophosphate synthesis, chloroplast
- sn-Glycerol 3-phosphate [chloroplast] + [GP1301] CDP-DG(18:1(9Z)/16:0), prokaryotic [chloroplastMembrane] -> Cytidine 5-monophosphate [chloroplast] + H+, proton [chloroplast] + [GP0501] PGP(18:1(9Z)/16:0), prokaryotic [chloroplastMembrane]. phosphatidylglycerol-phosphate synthase (EC 2.7.8.5), encoded by lcl_JAAGAX010000013.1_prot_KAF2295866.1_767 or lcl_JAAGAX010000013.1_prot_KAF2295875.1_724.

sulfolipid synthesis, prokaryotic pathway
- UDP-6-sulfoquinovose [chloroplast] + [GL0201] DG(18:1(9Z)/16:0), prokaryotic [chloroplastMembrane] -> Uridine diphosphate [chloroplast] + H+, proton [chloroplast] + [GL0501] SQDG(18:1(9Z)/16:0), prokaryotic [chloroplastMembrane]. sulfoquinovosyl transferase (EC 2.4.1.-), encoded by lcl_JAAGAX010000008.1_prot_KAF2306389.1_665 or lcl_JAAGAX010000016.1_prot_KAF2288553.1_1433.
- O2, oxygen [chloroplast] + 2 H+, proton [chloroplast] + 2 Reduced ferredoxin [chloroplast] + [GL0501] SQDG(18:2(9Z,12Z)/16:0), prokaryotic [chloroplastMembrane] -> 2 H2O, water [chloroplast] + 2 Oxidized ferredoxin [chloroplast] + [GL0501] SQDG(18:3(9Z,12Z,15Z)/16:0), prokaryotic [chloroplastMembrane]. sn-2 acyl-lipid omega-3 desaturase, chloroplastic (EC 1.14.19.35), encoded by GH714_008118 or lcl_JAAGAX010000003.1_prot_KAF2319067.1_2759 or lcl_JAAGAX010000016.1_prot_KAF2288521.1_1492. PMID 15545277.

sulfolipid synthesis, eukaryotic pathway
- UDP-6-sulfoquinovose [chloroplast] + [GL0201] DG(16:0/18:2(9Z,12Z)), eukaryotic [chloroplastMembrane] -> Uridine diphosphate [chloroplast] + H+, proton [chloroplast] + [GL0501] SQDG(16:0/18:2(9Z,12Z)), eukaryotic [chloroplastMembrane]. sulfoquinovosyl transferase (EC 2.4.1.-), encoded by lcl_JAAGAX010000008.1_prot_KAF2306389.1_665 or lcl_JAAGAX010000016.1_prot_KAF2288553.1_1433.
- O2, oxygen [chloroplast] + 2 H+, proton [chloroplast] + 2 Reduced ferredoxin [chloroplast] + [GL0501] SQDG(16:0/18:2(9Z,12Z)), eukaryotic [chloroplastMembrane] -> 2 H2O, water [chloroplast] + 2 Oxidized ferredoxin [chloroplast] + [GL0501] SQDG(16:0/18:3(9Z,12Z,15Z)), eukaryotic [chloroplastMembrane]. sn-2 acyl-lipid omega-3 desaturase, chloroplastic (EC 1.14.19.35), encoded by GH714_008118 or lcl_JAAGAX010000003.1_prot_KAF2319067.1_2759 or lcl_JAAGAX010000016.1_prot_KAF2288521.1_1492. PMID 15545277.

MetaCyc:sulfoquinovosyl diacylglycerol biosynthesis
- UDP-Glucose + H+, proton + Sulfite -> H2O, water + UDP-6-sulfoquinovose in the chloroplast. UDP-sulfoquinovose synthase (EC 3.13.1.1), encoded by GH714_037066.

lipid remodeling, heat shock stress
- H2O, water [chloroplast] + [GL0501] MGDG(18:3(9Z,12Z,15Z)/18:3(9Z,12Z,15Z)) [chloroplastMembrane] -> H+, proton [chloroplast] + [FA0101] FA 18:3(9Z,12Z,15Z) [chloroplastMembrane] + [GL0401] MGMG(0:0/18:3(9Z,12Z,15Z)) [chloroplast]. heat Inducible Lipase (EC 3.1.1.-), no gene assigned.

MetaCyc:jasmonic acid biosynthesis
- [FA0200] FA 18:4;O [(9Z)-(13S)-12,13-Epoxyoctadeca-9,11,15-trienoate] -> [FA0201] FA 18:4;O [(15Z)-12-Oxophyto-10,15-dienoate] in the chloroplastMembrane. Allene oxide cyclase (EC 5.3.99.6), encoded by GH714_032256 or GH714_041046.